ecModel_batch (SysBioChalmers/EnzymeConstrained_humanModels): Fatty acid elongation (odd-chain)
Organism: Homo sapiens
42 reactions and 12 genes.

reaction | equation | compartment | EC | gene rule | PMID
arm_HMR_2259: (arm) | H+ + heptadecanoyl-CoA + malonyl-CoA -> pmet_HMR_2259 | cytosol | - | ELOVL5 or ELOVL1 or ELOVL4 or ELOVL6 or ELOVL2 | -
HMR_2259No1: (No1) | 0.00010288 prot_Q9NYP7 [extracellular] + pmet_HMR_2259 [cytosol] -> 3-oxononadecanoyl-CoA [cytosol] + CO2 [cytosol] + CoA [cytosol] | several | - | ELOVL5 | -
HMR_2260No1: (No1) | 3-oxononadecanoyl-CoA [cytosol] + H+ [cytosol] + NADPH [cytosol] + 4.7893e-05 prot_Q53GQ0 [extracellular] -> 3-hydroxynonadecanoyl-CoA [cytosol] + NADP+ [cytosol] | several | - | HSD17B12 | -
arm_HMR_2261: (arm) | 3-hydroxynonadecanoyl-CoA -> pmet_HMR_2261 | cytosol | - | HACD3 or HIGD2A or HACD1 or HACD4 or HACD2 | -
HMR_2261No1: (No1) | 6.6138e-11 prot_Q9P035 [extracellular] + pmet_HMR_2261 [cytosol] -> (2E)-nonadecenoyl-CoA [cytosol] + H2O [cytosol] | several | - | HACD3 | -
HMR_2262No1: (No1) | (2E)-nonadecenoyl-CoA [cytosol] + H+ [cytosol] + NADPH [cytosol] + 0.0016244 prot_Q9NZ01 [extracellular] -> NADP+ [cytosol] + nonadecanoyl-CoA [cytosol] | several | - | TECR | -
arm_HMR_2263: (arm) | H+ + malonyl-CoA + nonadecanoyl-CoA -> pmet_HMR_2263 | cytosol | - | ELOVL5 or ELOVL1 or ELOVL4 or ELOVL6 or ELOVL2 | -
HMR_2263No1: (No1) | 0.00010288 prot_Q9NYP7 [extracellular] + pmet_HMR_2263 [cytosol] -> 3-oxoheneicosanoyl-CoA [cytosol] + CO2 [cytosol] + CoA [cytosol] | several | - | ELOVL5 | -
HMR_2264No1: (No1) | 3-oxoheneicosanoyl-CoA [cytosol] + H+ [cytosol] + NADPH [cytosol] + 4.7893e-05 prot_Q53GQ0 [extracellular] -> 3-hydroxyheneicosanoyl-CoA [cytosol] + NADP+ [cytosol] | several | - | HSD17B12 | -
arm_HMR_2265: (arm) | 3-hydroxyheneicosanoyl-CoA -> pmet_HMR_2265 | cytosol | - | HACD3 or HIGD2A or HACD1 or HACD4 or HACD2 | -
HMR_2265No1: (No1) | 6.6138e-11 prot_Q9P035 [extracellular] + pmet_HMR_2265 [cytosol] -> (2E)-heneicosenoyl-CoA [cytosol] + H2O [cytosol] | several | - | HACD3 | -
HMR_2266No1: (No1) | (2E)-heneicosenoyl-CoA [cytosol] + H+ [cytosol] + NADPH [cytosol] + 0.0016244 prot_Q9NZ01 [extracellular] -> heneicosanoyl-CoA [cytosol] + NADP+ [cytosol] | several | - | TECR | -
arm_HMR_2267: (arm) | H+ + heneicosanoyl-CoA + malonyl-CoA -> pmet_HMR_2267 | cytosol | - | ELOVL5 or ELOVL1 or ELOVL4 or ELOVL6 or ELOVL2 | -
HMR_2267No1: (No1) | 0.00010288 prot_Q9NYP7 [extracellular] + pmet_HMR_2267 [cytosol] -> 3-oxotricosanoyl-CoA [cytosol] + CO2 [cytosol] + CoA [cytosol] | several | - | ELOVL5 | -
HMR_2268No1: (No1) | 3-oxotricosanoyl-CoA [cytosol] + H+ [cytosol] + NADPH [cytosol] + 4.7893e-05 prot_Q53GQ0 [extracellular] -> 3-hydroxytricosanoyl-CoA [cytosol] + NADP+ [cytosol] | several | - | HSD17B12 | -
arm_HMR_2269: (arm) | 3-hydroxytricosanoyl-CoA -> pmet_HMR_2269 | cytosol | - | HACD3 or HIGD2A or HACD1 or HACD4 or HACD2 | -
HMR_2269No1: (No1) | 6.6138e-11 prot_Q9P035 [extracellular] + pmet_HMR_2269 [cytosol] -> (2E)-tricosenoyl-CoA [cytosol] + H2O [cytosol] | several | - | HACD3 | -
HMR_2270No1: (No1) | (2E)-tricosenoyl-CoA [cytosol] + H+ [cytosol] + NADPH [cytosol] + 0.0016244 prot_Q9NZ01 [extracellular] -> NADP+ [cytosol] + tricosanoyl-CoA [cytosol] | several | - | TECR | -
HMR_2269No2: (No2) | 6.6138e-11 prot_Q9BW72 [extracellular] + pmet_HMR_2269 [cytosol] -> (2E)-tricosenoyl-CoA [cytosol] + H2O [cytosol] | several | - | HIGD2A | -
HMR_2269No3: (No3) | 6.6138e-11 prot_B0YJ81 [extracellular] + pmet_HMR_2269 [cytosol] -> (2E)-tricosenoyl-CoA [cytosol] + H2O [cytosol] | several | - | HACD1 | -
HMR_2269No4: (No4) | 6.6138e-11 prot_Q5VWC8 [extracellular] + pmet_HMR_2269 [cytosol] -> (2E)-tricosenoyl-CoA [cytosol] + H2O [cytosol] | several | - | HACD4 | -
HMR_2269No5: (No5) | 6.6138e-11 prot_Q6Y1H2 [extracellular] + pmet_HMR_2269 [cytosol] -> (2E)-tricosenoyl-CoA [cytosol] + H2O [cytosol] | several | - | HACD2 | -
HMR_2267No2: (No2) | 0.00010288 prot_Q9BW60 [extracellular] + pmet_HMR_2267 [cytosol] -> 3-oxotricosanoyl-CoA [cytosol] + CO2 [cytosol] + CoA [cytosol] | several | - | ELOVL1 | -
HMR_2267No3: (No3) | 0.00010288 prot_Q9GZR5 [extracellular] + pmet_HMR_2267 [cytosol] -> 3-oxotricosanoyl-CoA [cytosol] + CO2 [cytosol] + CoA [cytosol] | several | - | ELOVL4 | -
HMR_2267No4: (No4) | 0.00010288 prot_Q9H5J4 [extracellular] + pmet_HMR_2267 [cytosol] -> 3-oxotricosanoyl-CoA [cytosol] + CO2 [cytosol] + CoA [cytosol] | several | - | ELOVL6 | -
HMR_2267No5: (No5) | 0.00010288 prot_Q9NXB9 [extracellular] + pmet_HMR_2267 [cytosol] -> 3-oxotricosanoyl-CoA [cytosol] + CO2 [cytosol] + CoA [cytosol] | several | - | ELOVL2 | -
HMR_2265No2: (No2) | 6.6138e-11 prot_Q9BW72 [extracellular] + pmet_HMR_2265 [cytosol] -> (2E)-heneicosenoyl-CoA [cytosol] + H2O [cytosol] | several | - | HIGD2A | -
HMR_2265No3: (No3) | 6.6138e-11 prot_B0YJ81 [extracellular] + pmet_HMR_2265 [cytosol] -> (2E)-heneicosenoyl-CoA [cytosol] + H2O [cytosol] | several | - | HACD1 | -
HMR_2265No4: (No4) | 6.6138e-11 prot_Q5VWC8 [extracellular] + pmet_HMR_2265 [cytosol] -> (2E)-heneicosenoyl-CoA [cytosol] + H2O [cytosol] | several | - | HACD4 | -
HMR_2265No5: (No5) | 6.6138e-11 prot_Q6Y1H2 [extracellular] + pmet_HMR_2265 [cytosol] -> (2E)-heneicosenoyl-CoA [cytosol] + H2O [cytosol] | several | - | HACD2 | -
HMR_2263No2: (No2) | 0.00010288 prot_Q9BW60 [extracellular] + pmet_HMR_2263 [cytosol] -> 3-oxoheneicosanoyl-CoA [cytosol] + CO2 [cytosol] + CoA [cytosol] | several | - | ELOVL1 | -
HMR_2263No3: (No3) | 0.00010288 prot_Q9GZR5 [extracellular] + pmet_HMR_2263 [cytosol] -> 3-oxoheneicosanoyl-CoA [cytosol] + CO2 [cytosol] + CoA [cytosol] | several | - | ELOVL4 | -
HMR_2263No4: (No4) | 0.00010288 prot_Q9H5J4 [extracellular] + pmet_HMR_2263 [cytosol] -> 3-oxoheneicosanoyl-CoA [cytosol] + CO2 [cytosol] + CoA [cytosol] | several | - | ELOVL6 | -
HMR_2263No5: (No5) | 0.00010288 prot_Q9NXB9 [extracellular] + pmet_HMR_2263 [cytosol] -> 3-oxoheneicosanoyl-CoA [cytosol] + CO2 [cytosol] + CoA [cytosol] | several | - | ELOVL2 | -
HMR_2261No2: (No2) | 6.6138e-11 prot_Q9BW72 [extracellular] + pmet_HMR_2261 [cytosol] -> (2E)-nonadecenoyl-CoA [cytosol] + H2O [cytosol] | several | - | HIGD2A | -
HMR_2261No3: (No3) | 6.6138e-11 prot_B0YJ81 [extracellular] + pmet_HMR_2261 [cytosol] -> (2E)-nonadecenoyl-CoA [cytosol] + H2O [cytosol] | several | - | HACD1 | -
HMR_2261No4: (No4) | 6.6138e-11 prot_Q5VWC8 [extracellular] + pmet_HMR_2261 [cytosol] -> (2E)-nonadecenoyl-CoA [cytosol] + H2O [cytosol] | several | - | HACD4 | -
HMR_2261No5: (No5) | 6.6138e-11 prot_Q6Y1H2 [extracellular] + pmet_HMR_2261 [cytosol] -> (2E)-nonadecenoyl-CoA [cytosol] + H2O [cytosol] | several | - | HACD2 | -
HMR_2259No2: (No2) | 0.00010288 prot_Q9BW60 [extracellular] + pmet_HMR_2259 [cytosol] -> 3-oxononadecanoyl-CoA [cytosol] + CO2 [cytosol] + CoA [cytosol] | several | - | ELOVL1 | -
HMR_2259No3: (No3) | 0.00010288 prot_Q9GZR5 [extracellular] + pmet_HMR_2259 [cytosol] -> 3-oxononadecanoyl-CoA [cytosol] + CO2 [cytosol] + CoA [cytosol] | several | - | ELOVL4 | -
HMR_2259No4: (No4) | 0.00010288 prot_Q9H5J4 [extracellular] + pmet_HMR_2259 [cytosol] -> 3-oxononadecanoyl-CoA [cytosol] + CO2 [cytosol] + CoA [cytosol] | several | - | ELOVL6 | -
HMR_2259No5: (No5) | 0.00010288 prot_Q9NXB9 [extracellular] + pmet_HMR_2259 [cytosol] -> 3-oxononadecanoyl-CoA [cytosol] + CO2 [cytosol] + CoA [cytosol] | several | - | ELOVL2 | -

Genes: ELOVL5, ELOVL1, ELOVL4, ELOVL6, ELOVL2, HSD17B12, HACD3, HIGD2A, HACD1, HACD4, HACD2, TECR